# Amino sugar and nucleotide sugar metabolism - Gardnerella vaginalis ATCC 14019
KEGG pathway gvg00520
Organism: Gardnerella vaginalis ATCC 14019 (Prokaryotes > Bacteria > Actinomycetota > Gardnerella)
Derived from the reference map by orthology, which does not show that the pathway is active here.
Class: Metabolism > Glycan biosynthesis and metabolism

UDP-MurNAc biosynthesis, Fru-6P => UDP-MurNAc (module M00995, complete in this genome):
1. D-Fructose 6-phosphate => D-Glucosamine 6-phosphate. L-Glutamine + D-Fructose 6-phosphate <=> L-Glutamate + D-Glucosamine 6-phosphate (R00768, EC 2.6.1.16). Catalysed by glutamine---fructose-6-phosphate transaminase (isomerizing): glmS (HMPREF0421_20924).
2. D-Glucosamine 6-phosphate <=> alpha-D-Glucosamine 1-phosphate. alpha-D-Glucosamine 1-phosphate <=> D-Glucosamine 6-phosphate (R02060, EC 5.4.2.10). Catalysed by phosphoglucosamine mutase: glmM (HMPREF0421_20430).
3. alpha-D-Glucosamine 1-phosphate => N-Acetyl-alpha-D-glucosamine 1-phosphate. Acetyl-CoA + alpha-D-Glucosamine 1-phosphate <=> CoA + N-Acetyl-alpha-D-glucosamine 1-phosphate (R05332, EC 2.3.1.157). Catalysed by bifunctional UDP-N-acetylglucosamine pyrophosphorylase / glucosamine-1-phosphate N-acetyltransferase: glmU (HMPREF0421_20975).
4. N-Acetyl-alpha-D-glucosamine 1-phosphate => UDP-N-acetyl-alpha-D-glucosamine. UTP + N-Acetyl-alpha-D-glucosamine 1-phosphate <=> Diphosphate + UDP-N-acetyl-alpha-D-glucosamine (R00416, EC 2.7.7.23). Catalysed by bifunctional UDP-N-acetylglucosamine pyrophosphorylase / glucosamine-1-phosphate N-acetyltransferase: glmU.
5. UDP-N-acetyl-alpha-D-glucosamine => UDP-N-acetyl-3-(1-carboxyvinyl)-D-glucosamine. Phosphoenolpyruvate + UDP-N-acetyl-alpha-D-glucosamine <=> UDP-N-acetyl-3-(1-carboxyvinyl)-D-glucosamine + Orthophosphate (R00660, EC 2.5.1.7). Catalysed by UDP-N-acetylglucosamine 1-carboxyvinyltransferase: murA (HMPREF0421_20329).
6. UDP-N-acetyl-3-(1-carboxyvinyl)-D-glucosamine => UDP-N-acetylmuramate. UDP-N-acetylmuramate + NAD+ <=> UDP-N-acetyl-3-(1-carboxyvinyl)-D-glucosamine + NADH + H+ (R03191, EC 1.3.1.98). Catalysed by UDP-N-acetylmuramate dehydrogenase: HMPREF0421_21297. Alternatively: UDP-N-acetylmuramate + NADP+ <=> UDP-N-acetyl-3-(1-carboxyvinyl)-D-glucosamine + NADPH + H+ (R03192, EC 1.3.1.98). Catalysed by UDP-N-acetylmuramate dehydrogenase: HMPREF0421_21297.

UDP-Glc biosynthesis, Glc => UDP-Glc (module M00549, complete in this genome):
1. alpha-D-Glucose => alpha-D-Glucose 6-phosphate. ATP + alpha-D-Glucose <=> ADP + alpha-D-Glucose 6-phosphate (R01786, EC 2.7.1.2). Catalysed by glucokinase: HMPREF0421_20174, HMPREF0421_20897. Alternatively: Polyphosphate + alpha-D-Glucose <=> Polyphosphate + alpha-D-Glucose 6-phosphate (R02189, EC 2.7.1.63). Catalysed by polyphosphate glucokinase: HMPREF0421_20797.
2. alpha-D-Glucose 6-phosphate <=> D-Glucose 1-phosphate. D-Glucose 1-phosphate <=> alpha-D-Glucose 6-phosphate (R00959, EC 5.4.2.2). Catalysed by phosphoglucomutase: pgm (HMPREF0421_20388).
3. D-Glucose 1-phosphate <=> UDP-glucose. UTP + D-Glucose 1-phosphate <=> Diphosphate + UDP-glucose (R00289, EC 2.7.7.9). Catalysed by UTP--glucose-1-phosphate uridylyltransferase: HMPREF0421_20826.

UDP-Gal biosynthesis, Gal => UDP-Gal (module M00554, complete in this genome):
1. alpha-D-Galactose => alpha-D-Galactose 1-phosphate. ATP + alpha-D-Galactose <=> ADP + alpha-D-Galactose 1-phosphate (R01092, EC 2.7.1.6). Catalysed by galactokinase: galK (HMPREF0421_21182).
2. alpha-D-Galactose 1-phosphate <=> UDP-alpha-D-galactose. UDP-glucose + alpha-D-Galactose 1-phosphate <=> D-Glucose 1-phosphate + UDP-alpha-D-galactose (R00955, EC 2.7.7.12). Catalysed by UDPglucose--hexose-1-phosphate uridylyltransferase: galT (HMPREF0421_21183), galT (HMPREF0421_21097).

UDP-Galf biosynthesis, UDP-Glc => UDP-Galf (module M01004, complete in this genome):
1. UDP-glucose <=> UDP-alpha-D-galactose (R00291, EC 5.1.3.2). Catalysed by UDP-glucose 4-epimerase: galE (HMPREF0421_21174).
2. UDP-alpha-D-galactose <=> UDP-alpha-D-galactofuranose (R00505, EC 5.4.99.9). Catalysed by UDP-galactopyranose mutase: glf (HMPREF0421_20414).

Further reactions:
  D-Glucosamine 6-phosphate => D-Fructose 6-phosphate. D-Glucosamine 6-phosphate + H2O <=> D-Fructose 6-phosphate + Ammonia (R00765, EC 3.5.99.6). Catalysed by glucosamine-6-phosphate deaminase: nagB (HMPREF0421_20181).
  N-Acetyl-D-mannosamine 6-phosphate <=> N-Acetyl-D-glucosamine 6-phosphate. N-Acetyl-D-glucosamine 6-phosphate <=> N-Acetyl-D-mannosamine 6-phosphate (R02087, EC 5.1.3.9). Catalysed by N-acylglucosamine-6-phosphate 2-epimerase: HMPREF0421_20175.
  N-Acetyl-D-glucosamine 6-phosphate => D-Glucosamine 6-phosphate. N-Acetyl-D-glucosamine 6-phosphate + H2O <=> D-Glucosamine 6-phosphate + Acetate (R02059, EC 3.5.1.25). Catalysed by N-acetylglucosamine-6-phosphate deacetylase: nagA (HMPREF0421_20182).
  alpha-D-Glucose 6-phosphate <=> beta-D-Fructose 6-phosphate (R02740, EC 5.3.1.9). Catalysed by glucose-6-phosphate isomerase: pgi (HMPREF0421_21223).
  alpha-D-Glucose 6-phosphate <=> D-Fructose 6-phosphate (R13199, EC 5.3.1.9). Catalysed by glucose-6-phosphate isomerase: pgi.
  UDP-L-arabinose <=> UDP-L-arabinofuranose (R09009, EC 5.4.99.9). Catalysed by UDP-galactopyranose mutase: glf.
  D-Fructose => D-Fructose 6-phosphate. ATP + D-Fructose <=> ADP + D-Fructose 6-phosphate (R00760, EC 2.7.1.4). Catalysed by fructokinase: HMPREF0421_21188.

Modules complete in this genome:
  UDP-Glc biosynthesis, Glc => UDP-Glc (M00549)
  UDP-Gal biosynthesis, Gal => UDP-Gal (M00554)
  UDP-GlcNAc biosynthesis, prokaryotes, Fru-6P => UDP-GlcNAc (M00909)
  UDP-MurNAc biosynthesis, Fru-6P => UDP-MurNAc (M00995)
  UDP-Galf biosynthesis, UDP-Glc => UDP-Galf (M01004)
